AGORA2 Enterococcus faecalis B4148: Fructose and mannose metabolism
Organism: Enterococcus faecalis B4148
11 reactions and 9 genes.

reaction | equation | compartment | EC | gene rule | PMID
FBA2: D-Fructose 1-Phosphate D-Glyceraldehyde-3-Phosphate-Lyase | D-Fructose 1-phosphate <=> Dihydroxyacetone phosphate + D-Glyceraldehyde | cytosol | 4.1.2.13 | SQ9_RS08785 | -
RMPA: Rhamnulose-1-phosphate aldolase | L-Rhamnulose 1-phosphate <=> Dihydroxyacetone phosphate + (S)-lactaldehyde | cytosol | 4.1.2.19 | SQ9_RS20230 | -
HEX4: Hexokinase (D-Mannose:ATP) | ATP + D-Mannose => ADP + proton + D-Mannose 6-phosphate | cytosol | 2.7.1.1, 2.7.1.7 | - | -
MAN6PI: Mannose-6-Phosphate Isomerase | D-Mannose 6-phosphate <=> D-Fructose 6-phosphate | cytosol | 5.3.1.8 | SQ9_RS15210 | -
M1PD: mannitol-1-phosphate 5-dehydrogenase | D-Mannitol 1-phosphate + Nicotinamide adenine dinucleotide <=> D-Fructose 6-phosphate + proton + Nicotinamide adenine dinucleotide - reduced | cytosol | 1.1.1.17 | SQ9_RS20125 | -
SBTPD: sorbitol-6-phosphate dehydrogenase | Nicotinamide adenine dinucleotide + D-Sorbitol 6-phosphate <=> D-Fructose 6-phosphate + proton + Nicotinamide adenine dinucleotide - reduced | cytosol | 1.1.1.140 | SQ9_RS04060 | -
PMANM: Phosphomannomutase | D-Mannose 1-phosphate <=> D-Mannose 6-phosphate | cytosol | 5.4.2.8 | SQ9_RS14580 | -
RMI: L-rhamnose isomerase | L-Rhamnose <=> L-Rhamnulose | cytosol | 5.3.1.14 | SQ9_RS20225 | -
RMK: rhamnulokinase | ATP + L-Rhamnulose => ADP + proton + L-Rhamnulose 1-phosphate | cytosol | 2.7.1.5 | SQ9_RS20220 | -
XYLI2: xylose isomerase | D-glucose <=> D-Fructose | cytosol | 5.3.1.5 | SQ9_RS05760 | -
HEX7: Hexokinase (D-Fructose:ATP) | ATP + D-Fructose => ADP + D-Fructose 6-phosphate + proton | cytosol | 2.7.1.1, 2.7.1.4 | - | -